KpSC_pan_metabolic_model_v2 (lazzarigioele/paper_gempipe): Reactions with no subsystem
Organism: Klebsiella pneumoniae subsp. pneumoniae MGH 78578
109 reactions and 117 genes.

1. DsbC:glutathione thiotransferase (DSBCGT)
   Protein disulfide isomerase II (oxidized) + 2 Reduced glutathione => Protein disulfide isomerase II (reduced) + Oxidized glutathione  (periplasm)
   Genes: dsbC

2. DsbD reductase (DSBDR)
   Fused thiol:disulfide interchange protein (oxidized) + Reduced thioredoxin => Fused thiol:disulfide interchange protein (reduced) + Oxidized thioredoxin  (cytosol)
   Genes: (dsbD and trxA) or (dsbD and trxC)

3. DsbG:glutathione thiotransferase (DSBGGT)
   Periplasmic disulfide isomerase/thiol-disulphide oxidase (oxidized) + 2 Reduced glutathione => Periplasmic disulfide isomerase/thiol-disulphide oxidase (reduced) + Oxidized glutathione  (periplasm)
   Genes: dsbG

4. Flavodoxin reductase (NADPH) (FLDR), EC 1.19.1.1
   Flavodoxin (oxidized) - obsolete + H+ + NADPH => Flavodoxin (reduced) - obsolete + NADP+  (cytosol)
   Genes: (fpr and fldB) or (fpr and fldA)

5. Glutaredoxin reductase (GRXR), EC 1.8.4.2
   Glutaredoxin (oxidized) + 2 Reduced glutathione => Glutaredoxin (reduced) + Oxidized glutathione  (cytosol)
   Genes: ydhD or grxC or grxA

6. Malonyl-ACP transferase (MACPT), EC 2.3.1.187
   Acetyl-ACP + Malonate => Acetate + 2 H+ + Malonyl-[acyl-carrier protein]  (cytosol)
   Genes: KPN_01563 or Klebsiella_pneumoniae_INF144_00536

7. Phosphonate hydrogenase (periplasm) (PPTHpp)
   H2O + Phosphonate => Hydrogen + Phosphate  (periplasm)
   Genes: phoA

8. Aminopeptidase (gly-pro) (AMPTASEgp)
   Gly pro L + H2O => Glycine + L-Proline  (cytosol)
   Genes: KPN_01674

9. BIOMASS_Core_Feb2022
   0.007 ADP-L-glycero-D-manno-heptose [cytosol] + 0.621 L-Alanine [cytosol] + 0.306 L-Arginine [cytosol] + 0.204 L-Asparagine [cytosol] + 0.31 L-Aspartate [cytosol] + 71.785 ATP [cytosol] + 0.0013 Cardiolipin (tetrahexadecanoyl, n-C16:0) [periplasm] + 0.0004 Cardiolipin (tetrahexadec-9-enoyl, n-C16:1) [periplasm] + 0.0002 Cardiolipin (tetraoctadec-11-enoyl, n-C18:1) [periplasm] + 0.117 CTP [cytosol] + 0.078 L-Cysteine [cytosol] + 0.017 DATP [cytosol] + 0.022 DCTP [cytosol] + 0.022 DGTP [cytosol] + 0.017 DTTP [cytosol] + 0.011 D-Glucosamine 6-phosphate [cytosol] + 0.251 L-Glutamine [cytosol] + 0.304 L-Glutamate [cytosol] + 0.539 Glycine [cytosol] + 0.124 GTP [cytosol] + 66.5191 H2O [cytosol] + 0.089 L-Histidine [cytosol] + 0.199 L-Isoleucine [cytosol] + 0.005 3-Deoxy-D-manno-2-octulosonate [cytosol] + 0.383 L-Leucine [cytosol] + 0.0204 2,3,2'3'-Tetrakis(beta-hydroxymyristoyl)-D-glucosaminyl-1,6-beta-D-glucosamine 1,4'-bisphosphate [cytosol] + 0.239 L-Lysine [cytosol] + 0.095 L-Methionine [cytosol] + 0.011 Two disacharide linked murein units, pentapeptide crosslinked tetrapeptide (A2pm->D-ala) (middle of chain) [periplasm] + 0.01148 Phosphatidylethanolamine (dihexadecanoyl, n-C16:0) [cytosol] + 0.02952 Phosphatidylethanolamine (dihexadecanoyl, n-C16:0) [periplasm] + 0.00364 Phosphatidylethanolamine (dihexadec-9enoyl, n-C16:1) [cytosol] + 0.00936 Phosphatidylethanolamine (dihexadec-9enoyl, n-C16:1) [periplasm] + 0.00224 Phosphatidylethanolamine (dioctadec-11-enoyl, n-C18:1) [cytosol] + 0.00576 Phosphatidylethanolamine (dioctadec-11-enoyl, n-C18:1) [periplasm] + 0.001185 Phosphatidylglycerol (dihexadecanoyl, n-C16:0) [cytosol] + 0.001015 Phosphatidylglycerol (dihexadecanoyl, n-C16:0) [periplasm] + 0.000377 Phosphatidylglycerol (dihexadec-9-enoyl, n-C16:1) [cytosol] + 0.000323 Phosphatidylglycerol (dihexadec-9-enoyl, n-C16:1) [periplasm] + 0.000215 Phosphatidylglycerol (dioctadec-11-enoyl, n-C18:1) [cytosol] + 0.000185 Phosphatidylglycerol (dioctadec-11-enoyl, n-C18:1) [periplasm] + 0.211 L-Phenylalanine [cytosol] + 0.191 L-Proline [cytosol] + 0.444 L-Serine [cytosol] + 0.265 L-Threonine [cytosol] + 0.066 L-Tryptophan [cytosol] + 0.0408 Tetradecanoate (n-C14:0) [cytosol] + 0.066 L-Tyrosine [cytosol] + 0.003 UDPglucose [cytosol] + 0.107 UTP [cytosol] + 0.319 L-Valine [cytosol] => 71.7 ADP [cytosol] + 71.7 H+ [cytosol] + 71.7 Phosphate [cytosol] + 0.51169 Diphosphate [cytosol]

10. Aminopeptidase (L-ala-gly) (AMPTASEag)
   L alanylglycine + H2O => L-Alanine + Glycine  (cytosol)
   Genes: pepD

11. Sucrose hydrolase (SFSD)
   H2O + Sucrose => D-Fructose + D-Glucose  (cytosol)
   Genes: KPN_00513 or K_pneumoniae_SB611_05102 or KPN_03261

12. L-sorbose-1-phosphate reductase (SORR)
   H+ + NADH + L-sorbose-1-phosphate => NAD+ + D-Sorbitol 6-phosphate  (cytosol)
   Genes: KPN_04402

13. Beta-fructofuranosidase (palatinose) (PFFSD)
   H2O + Palatinose-6-phosphate => D-Fructose + D-Glucose 6-phosphate  (cytosol)
   Genes: KPN_04085

14. Beta-fructofuranosidase (turanose) (TFFSD)
   H2O + Turanose-6-phosphate => D-Fructose + D-Glucose 6-phosphate  (cytosol)
   Genes: KPN_04085

15. 4-hydroxyphenylacetaldehyde degradation (4HOXPACDdeg)
   H2O + 4-Hydroxyphenylacetaldehyde + NAD+ => 4-Hydroxyphenylacetate + 2 H+ + NADH  (cytosol)
   Genes: KPN_00535

16. Oxaloglycolate decarboxylation (OXGLYC_DECARB)
   H2O + 2 H+ + NADPH + Oxaloglycolate => CO2 + (R)-Glycerate + NAD+ + Phosphate  (cytosol)
   Genes: Kp_0009_BV

17. Spontaneous oxaloglycolate degradation into 2,3-dihydroxyfumaric acid (oxglyc-23dhfum)
   2 H+ + Oxaloglycolate => 2,3-dihydroxyfumaric acid  (cytosol)

18. 2-dehydrotetronate isomerase (2DHTTIM)
   2-Dehydro-D-erythronate <=> 3-Dehydro-D-erythronate  (cytosol)
   Genes: KPN_01602

19. 3-dehydrotetronate 4-kinase (3DHTT4K)
   3-Dehydro-D-erythronate + ATP + H+ <=> 3-Dehydro-4-phospho-D-erythronate + ADP  (cytosol)
   Genes: KPN_01604 or K_quasi_quasi_01A030T_02468

20. 3-dehydro-4-phospho-D-erythronate carboxy-lyase (3D4PDECL)
   3-Dehydro-4-phospho-D-erythronate <=> CO2 + Dihydroxyacetone phosphate + 2 H+  (cytosol)
   Genes: ygbL or K_quasi_quasi_01A030T_02469

21. Spontaneous 2-iminobutanoate Conversion (2IBSPONT)
   2-Aminobut-2-enoate => 2-Iminobutanoate  (cytosol)
   Genes: KPN_SPONT

22. 2-iminobutanoate aminohydrolase (2IBAH)
   2-Iminobutanoate + H2O => 2-Oxobutanoate + Ammonium  (cytosol)
   Genes: KPN_04416 or 16703_5_45_02483 or KPN_04655

23. Spontaneous 2-iminopropanoate Conversion (2IPSPONT)
   Dehydroalanine => 2-Iminopropanoate  (cytosol)
   Genes: KPN_SPONT

24. 2-iminopropanoate aminohydrolase (2IPAH)
   2-Iminopropanoate + H2O => Ammonium + Pyruvate  (cytosol)
   Genes: KPN_04416 or 16703_5_45_02483 or KPN_04655

25. 2-keto-4-pentenoate hydratase (2K4PH)
   4-Carboxy-4-hydroxy-2-oxoadipate <=> 4-Carboxy-2-oxo-3-hexenedioate + H2O  (cytosol)
   Genes: mhpD or Klebsiella_pneumoniae_INF161_04890

26. (2R,3S)-3-isopropylmalate hydro-lyase (2-isopropylmaleate-forming) (3IPMHL)
   3-Carboxy-2-hydroxy-4-methylpentanoate + 2 H+ <=> alpha-Isopropylmalate  (cytosol)
   Genes: (K_quasi_quasi_18A069_01744 and K_quasi_quasi_18A069_01743) or (16870_8_84_04763 and 16870_8_84_04762) or (leuC and leuD)

27. 3-(methylthio)propanoate CoA ligase (3MTPCOAL)
   ATP + CoA + 4 H+ + 3-methylthiopropionate => AMP + 3-(Methylthio)propanoyl-CoA + Diphosphate  (cytosol)
   Genes: KPN_01128

28. 3'-nucleotidase (UMP) (periplasm) (3NTD2pp_1)
   3-Dehydro-L-gulonate [cytosol] + 3 UMP [periplasm] + ATP [cytosol] + H2O [periplasm] => 3-keto-L-gulonate-6-phosphate [cytosol] + ADP [cytosol] + H+ [cytosol] + Phosphate [periplasm] + Uridine [periplasm]
   Genes: cpdB

29. 4.1.1.77-RXN (4OD_1)
   2-Hydroxymuconate + H+ => CO2 + 2-Oxopent-4-enoate  (cytosol)
   Genes: mhpD or hpaH

30. Phenylacetyl CoA thioesterase (4PHACTE_1)
   H2O + 4 Hydroxyphenylacetyl CoA => 4 Hydroxyphenylacetic acid + CoA + 4 H+  (cytosol)
   Genes: KPN_01477

31. HPA monooxygenase (4HPAOX)
   4 Hydroxyphenylacetic acid + NADH + O2 => 3-4-Dihydroxyphenylacetate + H2O + NAD+  (cytosol)
   Genes: hpaC and hpaB

32. HPC 2 3 dioxygenase (HPCDO)
   3-4-Dihydroxyphenylacetate + H+ + O2 => 5 Carboxymethyl 2 hydroxymuconic semialdehyde  (cytosol)
   Genes: hpaD

33. CHMS dehydrogenase (CHMSDH)
   5 Carboxymethyl 2 hydroxymuconic semialdehyde + H2O + NAD+ => 5 Carboxymethyl 2 hydroxymuconiC ACID + H+ + NADH  (cytosol)
   Genes: hpaE

34. CHM isomerase (CHMI)
   5 Carboxymethyl 2 hydroxymuconiC ACID <=> 5 oxo pent 3 ene 1 2 5 tricarboxylic acid  (cytosol)
   Genes: hpaF

35. Acyl-CoA dehydrogenase (decanoyl-CoA) (ACOAD4), EC 1.3.99.3
   Decanoyl-CoA (n-C10:0CoA) + NAD+ => Trans-Dec-2-enoyl-CoA + H+ + NADH  (cytosol)
   Genes: fadE

36. Acyl-CoA dehydrogenase (dodecanoyl-CoA) (ACOAD5)
   Dodecanoyl-CoA (n-C12:0CoA) + NAD+ => Trans-Dodec-2-enoyl-CoA + H+ + NADH  (cytosol)
   Genes: fadE

37. arabinose modified core oligosaccharide lipid A transport via vector periplasm to extracellular (ACOLIPAt1ex)
   Periplasmic lipid A binding protein + 4-Amino-4-deoxy-L-arabinose modified core oligosaccharide lipid A => 4 Amino 4 deoxy L arabinose modified core oligosaccharide lipid A  (periplasm)
   Genes: (KPN_03611 and KPN_04666 and KPN_04667) or (KPN_03611 and KPN_04666 and KPN_04667 and KPN_03609)

38. Alkylmercury lyase (AKYHGL)
   Methylmercury + H+ <=> Methane + Mercury charged 2  (cytosol)
   Genes: Klebsiella_pneumoniae_INF278_05201

39. Apolipoprotein N acyltransferase phosphatidylethanolamine periplasm (ALPATE160pp_1)
   Braun apolipoprotein + Phosphatidylethanolamine (dihexadecanoyl, n-C16:0) => 2-Acyl-sn-glycero-3-phosphoethanolamine (n-C16:0) + Lipoprotein  (periplasm)
   Genes: lnt and lpp

40. Apolipoprotein N acyltransferase phosphatidylglycerol periplasm (ALPATG160pp_1)
   Braun apolipoprotein + Phosphatidylglycerol (dihexadecanoyl, n-C16:0) => 2-Acyl-sn-glycero-3-phosphoglycerol (n-C16:0) + Lipoprotein  (periplasm)
   Genes: lnt and lpp

41. ARGININE-2-MONOOXYGENASE-RXN (ARGMO)
   L-Arginine + O2 => 4 Guanidinobutanamide + CO2 + H2O  (cytosol)
   Genes: speA

42. Beta Lactamase (Penicillin G) (BLACTG)
   H2O + Penicillin G => Benzylpenicilloic acid  (cytosol)
   Genes: KPN_01607 or Klebsiella_variicola_INF345_05530 or Klebsiella_pneumoniae_INF359_05109 or K_pneumoniae_AR_0126_05286 or K_pneumoniae_AR_0107_05380 or Klebsiella_pneumoniae_INF359_05092 or Klebsiella_variicola_INF345_05535 or 16870_8_84_05068 or AUSMDU00003506_S45_L999_01795 or Klebsiella_pneumoniae_INF310_05444

43. cold Lipid A periplasm transport via vector periplasm to extracellular (CLIPAt1ex)
   Periplasmic lipid A binding protein + Cold adapted KDO(2)-lipid (A) => Cold adapted KDO 2 lipid A  (periplasm)
   Genes: (KPN_03611 and KPN_04666 and KPN_04667) or (KPN_03611 and KPN_04666 and KPN_04667 and KPN_03609)

44. Cyclomaltodextrin glucanotransferase (N=6) (CMDGT6)
   6 Glycogen => Alpha-Cyclodextrin  (cytosol)
   Genes: AUSMDU00003507_S55_L999_05038

45. Cyclomaltodextrin glucanotransferase (N=8) (CMDGT8)
   8 Glycogen => Gamma-Cyclodextrin  (cytosol)
   Genes: AUSMDU00003507_S55_L999_05038

46. core oligosaccharide lipid A transport via vector periplasm to extracellular (COLIPAt1ex)
   Periplasmic lipid A binding protein + Core oligosaccharide lipid A => Core oligosaccharide lipid A with abundances  (periplasm)
   Genes: (KPN_03611 and KPN_04666 and KPN_04667) or (KPN_03611 and KPN_04666 and KPN_04667 and KPN_03609)

47. CHLORAMPHENICOL-O-ACETYLTRANSFERASE-RXN (CPOAT)
   Chloramphenicol 3-acetate + CoA <=> Acetyl-CoA + Chloramphenicol  (cytosol)
   Genes: Klebsiella_pneumoniae_INF359_05176 or Klebsiella_pneumoniae_INF174_05079 or KPN_02018

48. Galactoside O-acetyltransferase (GALOT)
   Acetyl-CoA + Beta-D-Galactoside => 6-Acetyl-beta-D-galactoside + CoA  (cytosol)
   Genes: 16703_5_84_04727

49. Cyanuric acid amidohydrolase (CYANAAH)
   Cyanuric acid + H2O => 1-Carboxybiuret  (cytosol)
   Genes: K_quasi_quasi_SB1124_05178 or K_quasi_simil_SB610_05371

50. D-erythrulose 4-kinase (DERY4K)
   ATP + D-Erythrulose + H+ <=> ADP + D-Erythrulose 4-phosphate  (cytosol)
   Genes: 16703_7_86_05225

51. D-erythronate kinase (DERYTHK)
   ATP + D-Erythronate <=> 4-Phospho-D-erythronate + ADP + 2 H+  (cytosol)
   Genes: KPN_01122 or 16780_6_39_00241

52. Dihydroneopterin Oxidoreductase (DHNPTOR)
   Dihydroneopterin + O2 => Dihydroxanthopterin + Formate + Glycolaldehyde + H+  (cytosol)
   Genes: ygiG

53. D-ribulose 1-phosphotransferase (DRIB1PT)
   ATP + H2O + H+ + D-Ribulose 5-phosphate <=> ADP + Phosphate + D-Ribulose 1-phosphate  (cytosol)
   Genes: fucK or 16703_5_41_00349

54. D-ribulose 1-phosphate glycolaldehyde-lyase (DRIB1GL)
   D-Ribulose 1-phosphate => Dihydroxyacetone phosphate + Glycolaldehyde + 2 H+  (cytosol)
   Genes: fucA or 16703_7_20_03356

55. D-threonate Kinase (DTHRNTK)
   ATP + H+ + D-Threonate <=> 4-Phospho-D-threonate + ADP  (cytosol)
   Genes: KPN_01122 or 16780_6_39_00241

56. Endotoxin Synthesis myristoyl transferase (EDTXSA1)
   KDO(2)-lipid IV(A) with laurate + Myristoyl-ACP (n-C14:0ACP) => Acyl carrier protein + KDO 2 lipid A  (cytosol)
   Genes: msbB

57. Flavin prenyltransferase (FLAPT)
   Dimethylallyl diphosphate + Reduced FMN + H2O + H+ => Prenylated FMNH2 + 2 Phosphate  (cytosol)
   Genes: Klebsiella_pneumoniae_kppr1.contigset_01001 or ubiX or KPN_03098 or 16703_7_12_04900

58. D-galacturonate Oxidoreductase (GALUROX)
   D-Galacturonate + NAD+ => D-Galactaro-1,5-lactone + NADH  (cytosol)
   Genes: Klebsiella_pneumoniae_INF192_05019

59. D-galactarolactone 4,5-acylmutase (DGL45AM)
   D-Galactaro-1,5-lactone + 4 H+ => L-Galactono-1,4-lactone + H2O  (cytosol)
   Genes: K_quasi_quasi_01A030T_02465

60. D-galactarolactone cycloisomerase (DGLCI)
   L-Galactono-1,4-lactone + H2O => 5-Dehydro-4-deoxy-D-glucarate + 6 H+  (cytosol)
   Genes: Klebsiella_pneumoniae_INF334_04938

61. Gallate oxygen 4,5-oxidoreductase (decyclizing) (GO45OR)
   Gallate + O2 <=> 2-Hydroxy-4-carboxyhexa-2,4-dienedioate  (cytosol)
   Genes: KPN_04051

62. Gamma-resorcylate decarboxylase (GRCDC)
   2,6-Dihydroxybenzoate => CO2 + Resorcinol  (cytosol)
   Genes: Klebsiella_variicola_KSB1_8J_02050 or KPN_04278

63. heptosyltransferase II LPS core synthesis (HEPTA2)
   ADP-L-glycero-D-manno-heptose + Heptosyl kdo2 lipidA => ADP + 21 H+ + Heptosyl heptosyl kdo2 lipidA  (cytosol)
   Genes: waaF

64. heptosyltransferase I LPS core synthesis (HEPTB1)
   ADP-L-glycero-D-manno-heptose + KDO 2 lipid A with laurate => ADP + H+ + Heptosyl kdo2 lipidA with laurate  (cytosol)
   Genes: waaC

65. heptosyltransferase II LPS core synthesis (HEPTB2)
   ADP-L-glycero-D-manno-heptose + Heptosyl kdo2 lipidA with laurate => ADP + 21 H+ + Heptosyl heptosyl kdo2 lipidA with laurate  (cytosol)
   Genes: waaF

66. hydratase (HHDDH)
   H2O + 2 hydroxy hepta 2 4 diene 1 7 dioic acid => 2 4 dihydroxy hept 2 ene 1 7 dioic acid  (cytosol)
   Genes: hpaH

67. ISOCITRATE-DEHYDROGENASE-NAD+-RXN (ICHDx)
   D-threo-isocitrate(3-) + NAD+ => 2-Oxoglutarate + CO2 + NADH  (cytosol)
   Genes: icdA

68. Fe2+/Alpha-ketoglutarate-dependent dioxygenase (AKGDDO)
   2-Oxoglutarate + 6 H+ + KDO(2)-lipid (A) + O2 => (S)-2-Hydroxymyristate-modified lipid A + CO2 + Succinate  (cytosol)
   Genes: KPN_02997

69. Cadaverine 2-oxoglutarate aminotransferase (C2OGAT)
   1,5-Diaminopentane + 2-Oxoglutarate => 5-Aminopentanal + L-Glutamate + H+  (cytosol)
   Genes: ygjG

70. 5-aminopentanal Oxidoreductase (5APOXR)
   5-Aminopentanal + H2O + NAD+ => 5-Aminopentanoate + H+ + NADH  (cytosol)
   Genes: ydcW

71. Kdo2-lipid A phosphotransferase (K2LAPT)
   KDO(2)-lipid (A) + Undecaprenyl diphosphate => KDO 2 lipid A with 1 diphosphate + Undecaprenyl phosphate  (periplasm)
   Genes: KPN_02607

72. Lipid A ethanolaminephosphotransferase (1-2-aminoethyl diphosphate, n-C12:0) (LAEPPTA120)
   6 H+ + KDO(2)-lipid (A) + Phosphatidylethanolamine (didodecanoyl, n-C12:0) => 1,2-Diacyl-sn-glycerol (didodecanoyl, n-C12:0) + Kdo2-lipid A 1-(2-aminoethyl diphosphate)  (cytosol)
   Genes: 16870_7_79_05476 or KPN_00808

73. Lipid A ethanolaminephosphotransferase (1,4'-bis(2-aminoethyl diphosphate), n-C12:0) (LAEPPTC120)
   Kdo2-lipid A 1-(2-aminoethyl diphosphate) + Phosphatidylethanolamine (didodecanoyl, n-C12:0) => 1,2-Diacyl-sn-glycerol (didodecanoyl, n-C12:0) + Kdo2-lipid A 1,4'-bis(2-aminoethyl diphosphate)  (cytosol)
   Genes: 16870_7_79_05476 or KPN_00808

74. Lipid A ethanolaminephosphotransferase (1,4'-bis(2-aminoethyl diphosphate), n-C14:0) (LAEPPTC140)
   Kdo2-lipid A 1-(2-aminoethyl diphosphate) + Phosphatidylethanolamine (ditetradecanoyl, n-C14:0) => 1,2-Diacyl-sn-glycerol (ditetradecanoyl, n-C14:0) + Kdo2-lipid A 1,4'-bis(2-aminoethyl diphosphate)  (cytosol)
   Genes: 16870_7_79_05476 or KPN_00808

75. Lipid A ethanolaminephosphotransferase (1,4'-bis(2-aminoethyl diphosphate), n-C14:1) (LAEPPTC141)
   Kdo2-lipid A 1-(2-aminoethyl diphosphate) + Phosphatidylethanolamine (ditetradec-7-enoyl, n-C14:1) => 1,2-Diacyl-sn-glycerol (ditetradec-7-enoyl, n-C14:1) + Kdo2-lipid A 1,4'-bis(2-aminoethyl diphosphate)  (cytosol)
   Genes: 16870_7_79_05476 or KPN_00808

76. Lipid A ethanolaminephosphotransferase (1,4'-bis(2-aminoethyl diphosphate), n-C16:0) (LAEPPTC160)
   Kdo2-lipid A 1-(2-aminoethyl diphosphate) + Phosphatidylethanolamine (dihexadecanoyl, n-C16:0) => 1,2-Diacyl-sn-glycerol (dihexadecanoyl, n-C16:0) + Kdo2-lipid A 1,4'-bis(2-aminoethyl diphosphate)  (cytosol)
   Genes: 16870_7_79_05476 or KPN_00808

77. Lipid A ethanolaminephosphotransferase (1,4'-bis(2-aminoethyl diphosphate), n-C16:1) (LAEPPTC161)
   Kdo2-lipid A 1-(2-aminoethyl diphosphate) + Phosphatidylethanolamine (dihexadec-9enoyl, n-C16:1) => 1,2-Diacyl-sn-glycerol (dihexadec-9-enoyl, n-C16:1) + Kdo2-lipid A 1,4'-bis(2-aminoethyl diphosphate)  (cytosol)
   Genes: 16870_7_79_05476 or KPN_00808

78. Lipid A ethanolaminephosphotransferase (1,4'-bis(2-aminoethyl diphosphate), n-C18:0) (LAEPPTC180)
   Kdo2-lipid A 1-(2-aminoethyl diphosphate) + Phosphatidylethanolamine (dioctadecanoyl, n-C18:0) => 1,2-Diacyl-sn-glycerol (dioctadecanoyl, n-C18:0) + Kdo2-lipid A 1,4'-bis(2-aminoethyl diphosphate)  (cytosol)
   Genes: 16870_7_79_05476 or KPN_00808

79. Lipid A ethanolaminephosphotransferase (1,4'-bis(2-aminoethyl diphosphate), n-C18:1) (LAEPPTC181)
   Kdo2-lipid A 1-(2-aminoethyl diphosphate) + Phosphatidylethanolamine (dioctadec-11-enoyl, n-C18:1) => 1,2-Diacyl-sn-glycerol (dioctadec-11-enoyl, n-C18:1) + Kdo2-lipid A 1,4'-bis(2-aminoethyl diphosphate)  (cytosol)
   Genes: 16870_7_79_05476 or KPN_00808

80. Lipid A ethanolaminephosphotransferase (1-2-aminoethyl diphosphate, n-C14:0) (LAEPPTA140)
   6 H+ + KDO(2)-lipid (A) + Phosphatidylethanolamine (ditetradecanoyl, n-C14:0) => 1,2-Diacyl-sn-glycerol (ditetradecanoyl, n-C14:0) + Kdo2-lipid A 1-(2-aminoethyl diphosphate)  (cytosol)
   Genes: 16870_7_79_05476 or KPN_00808

81. Lipid A ethanolaminephosphotransferase (1-2-aminoethyl diphosphate, n-C14:1) (LAEPPTA141)
   6 H+ + KDO(2)-lipid (A) + Phosphatidylethanolamine (ditetradec-7-enoyl, n-C14:1) => 1,2-Diacyl-sn-glycerol (ditetradec-7-enoyl, n-C14:1) + Kdo2-lipid A 1-(2-aminoethyl diphosphate)  (cytosol)
   Genes: 16870_7_79_05476 or KPN_00808

82. Lipid A ethanolaminephosphotransferase (1-2-aminoethyl diphosphate, n-C16:0) (LAEPPTA160)
   6 H+ + KDO(2)-lipid (A) + Phosphatidylethanolamine (dihexadecanoyl, n-C16:0) => 1,2-Diacyl-sn-glycerol (dihexadecanoyl, n-C16:0) + Kdo2-lipid A 1-(2-aminoethyl diphosphate)  (cytosol)
   Genes: 16870_7_79_05476 or KPN_00808

83. Lipid A ethanolaminephosphotransferase (1-2-aminoethyl diphosphate, n-C16:1) (LAEPPTA161)
   6 H+ + KDO(2)-lipid (A) + Phosphatidylethanolamine (dihexadec-9enoyl, n-C16:1) => 1,2-Diacyl-sn-glycerol (dihexadec-9-enoyl, n-C16:1) + Kdo2-lipid A 1-(2-aminoethyl diphosphate)  (cytosol)
   Genes: 16870_7_79_05476 or KPN_00808

84. Lipid A ethanolaminephosphotransferase (1-2-aminoethyl diphosphate, n-C18:0) (LAEPPTA180)
   6 H+ + KDO(2)-lipid (A) + Phosphatidylethanolamine (dioctadecanoyl, n-C18:0) => 1,2-Diacyl-sn-glycerol (dioctadecanoyl, n-C18:0) + Kdo2-lipid A 1-(2-aminoethyl diphosphate)  (cytosol)
   Genes: 16870_7_79_05476 or KPN_00808

85. Lipid A ethanolaminephosphotransferase (1-2-aminoethyl diphosphate, n-C18:1) (LAEPPTA181)
   6 H+ + KDO(2)-lipid (A) + Phosphatidylethanolamine (dioctadec-11-enoyl, n-C18:1) => 1,2-Diacyl-sn-glycerol (dioctadec-11-enoyl, n-C18:1) + Kdo2-lipid A 1-(2-aminoethyl diphosphate)  (cytosol)
   Genes: 16870_7_79_05476 or KPN_00808

86. Lipid A ethanolaminephosphotransferase (4'-2-aminoethyl diphosphate, n-C12:0) (LAEPPTB120)
   6 H+ + KDO(2)-lipid (A) + Phosphatidylethanolamine (didodecanoyl, n-C12:0) => 1,2-Diacyl-sn-glycerol (didodecanoyl, n-C12:0) + Kdo2-lipid A 4'-(2-aminoethyl diphosphate)  (cytosol)
   Genes: 16870_7_79_05476 or KPN_00808

87. Lipid A ethanolaminephosphotransferase (4'-2-aminoethyl diphosphate, n-C14:0) (LAEPPTB140)
   6 H+ + KDO(2)-lipid (A) + Phosphatidylethanolamine (ditetradecanoyl, n-C14:0) => 1,2-Diacyl-sn-glycerol (ditetradecanoyl, n-C14:0) + Kdo2-lipid A 4'-(2-aminoethyl diphosphate)  (cytosol)
   Genes: 16870_7_79_05476 or KPN_00808

88. Lipid A ethanolaminephosphotransferase (4'-2-aminoethyl diphosphate, n-C14:1) (LAEPPTB141)
   6 H+ + KDO(2)-lipid (A) + Phosphatidylethanolamine (ditetradec-7-enoyl, n-C14:1) => 1,2-Diacyl-sn-glycerol (ditetradec-7-enoyl, n-C14:1) + Kdo2-lipid A 4'-(2-aminoethyl diphosphate)  (cytosol)
   Genes: 16870_7_79_05476 or KPN_00808

89. Lipid A ethanolaminephosphotransferase (4'-2-aminoethyl diphosphate, n-C16:0) (LAEPPTB160)
   6 H+ + KDO(2)-lipid (A) + Phosphatidylethanolamine (dihexadecanoyl, n-C16:0) => 1,2-Diacyl-sn-glycerol (dihexadecanoyl, n-C16:0) + Kdo2-lipid A 4'-(2-aminoethyl diphosphate)  (cytosol)
   Genes: 16870_7_79_05476 or KPN_00808

90. Lipid A ethanolaminephosphotransferase (4'-2-aminoethyl diphosphate, n-C16:1) (LAEPPTB161)
   6 H+ + KDO(2)-lipid (A) + Phosphatidylethanolamine (dihexadec-9enoyl, n-C16:1) => 1,2-Diacyl-sn-glycerol (dihexadec-9-enoyl, n-C16:1) + Kdo2-lipid A 4'-(2-aminoethyl diphosphate)  (cytosol)
   Genes: 16870_7_79_05476 or KPN_00808

91. Lipid A ethanolaminephosphotransferase (4'-2-aminoethyl diphosphate, n-C18:0) (LAEPPTB180)
   6 H+ + KDO(2)-lipid (A) + Phosphatidylethanolamine (dioctadecanoyl, n-C18:0) => 1,2-Diacyl-sn-glycerol (dioctadecanoyl, n-C18:0) + Kdo2-lipid A 4'-(2-aminoethyl diphosphate)  (cytosol)
   Genes: 16870_7_79_05476 or KPN_00808

92. Lipid A ethanolaminephosphotransferase (4'-2-aminoethyl diphosphate, n-C18:1) (LAEPPTB181)
   6 H+ + KDO(2)-lipid (A) + Phosphatidylethanolamine (dioctadec-11-enoyl, n-C18:1) => 1,2-Diacyl-sn-glycerol (dioctadec-11-enoyl, n-C18:1) + Kdo2-lipid A 4'-(2-aminoethyl diphosphate)  (cytosol)
   Genes: 16870_7_79_05476 or KPN_00808

93. Lipid A periplasm transport via vector periplasm to extracellular (LIPAt1ex)
   Periplasmic lipid A binding protein + KDO(2)-lipid (A) => KDO 2 lipid A  (periplasm)
   Genes: (KPN_03611 and KPN_04666 and KPN_04667) or (KPN_03611 and KPN_04666 and KPN_04667 and KPN_03609)

94. Levoglucosan dehydrogenase (LVGDH)
   Levoglucosan + NAD+ => 3-keto-levoglucosan + NADH  (cytosol)
   Genes: 16703_7_86_05346

95. 3-keto-levoglucosan conversion (3KLGC)
   3-keto-levoglucosan + H+ => 2-hydroxy-3-keto-D-glucal  (cytosol)

96. 2-hydroxy-3-keto-D-glucose Hydration (2H3KDGH)
   2-hydroxy-3-keto-D-glucal + H2O => 3-keto-D-glucose + 2 H+  (cytosol)

97. 3-keto-D-glucose Oxidation (3KDGOx)
   3-keto-D-glucose + H+ + NADH => D-Glucose + NAD+  (cytosol)

98. Methyl-beta-glucoside kinase (MBGLK)
   H2O + Beta Methylglucoside => D-Glucose + Methanol  (cytosol)
   Genes: KPN_02823

99. Maltodextrin (C6:0) Isoamylase (MD6I)
   6 Glycogen + H2O => Maltodextrin (N=6)  (cytosol)
   Genes: glgX

100. Maltodextrin glucosidase (maltodextrin) (MLTG8)
   2 H2O + Maltodextrin (N=6) => 3 Maltose  (cytosol)
   Genes: KPN_00852 or malZ or 16870_8_44_05056

101. Maltodextrin (C8:0) Isoamylase (MD8I)
   8 Glycogen + H2O => Maltodextrin (N=8)  (cytosol)
   Genes: glgX

102. NAD-dependent deacetylase (NADDA)
   H2O + H+ + Protein N6-acetyl-L-lysine + NAD+ => O-Acetyl-ADP-ribose + Nicotinamide + Protein L-lysine  (cytosol)
   Genes: KPN_01117

103. NADH peroxidase (NADHPO), EC 1.11.1.1
   Hydrogen peroxide + H+ + NADH => 2 H2O + NAD+  (cytosol)
   Genes: KPN_00651 and KPN_00650

104. NADH phosphohydrolase (NADPPH)
   H2O + NADH => AMP + NMNH  (cytosol)
   Genes: nudC

105. 3.6.5.1-RXN (NTP3e_1)
   GTP + H2O => GDP + H+ + Phosphate  (cytosol)
   Genes: surE

106. hydratase (OHEDH_1)
   H2O + 2 oxo hept 3 ene 1 7 dioic acid => 2 4 dihydroxy hept 2 ene 1 7 dioic acid  (cytosol)
   Genes: hpaH

107. Oxamate Amidohydrolase (OXAAH)
   H2O + Oxamate <=> Ammonium + Oxalate  (cytosol)
   Genes: KPN_01768

108. Tellurite methyltransferase (TEO2M)
   S-Adenosyl-L-methionine + Tellurite => S-Adenosyl-L-homocysteine + Methanetelluronate  (cytosol)
   Genes: KPN_01940

109. (S)-ureidoglycine glyoxylate aminotransferase (UGLYGAT)
   Glyoxylate + S-ureidoglycine => Glycine + Oxalureate  (cytosol)
   Genes: KPN_01762

Genes: dsbC, dsbD, trxA, trxC, dsbG, fpr, fldB, fldA, ydhD, grxC, grxA, KPN_01563, Klebsiella_pneumoniae_INF144_00536, phoA, KPN_01674, pepD, KPN_00513, K_pneumoniae_SB611_05102, KPN_03261, KPN_04402, KPN_04085, KPN_00535, Kp_0009_BV, KPN_01602, KPN_04416, 16703_5_45_02483, KPN_04655, KPN_SPONT, mhpD, Klebsiella_pneumoniae_INF161_04890, ygbL, K_quasi_quasi_01A030T_02469, KPN_01604, K_quasi_quasi_01A030T_02468, K_quasi_quasi_18A069_01744, K_quasi_quasi_18A069_01743, 16870_8_84_04763, 16870_8_84_04762, leuC, leuD, KPN_01128, cpdB, hpaC, hpaB, hpaH, KPN_01477, ydcW, fadE, KPN_03611, KPN_04666, KPN_04667, KPN_03609, KPN_02997, Klebsiella_pneumoniae_INF278_05201, lnt, lpp, speA, KPN_01607, Klebsiella_variicola_INF345_05530, Klebsiella_pneumoniae_INF359_05109, K_pneumoniae_AR_0126_05286, K_pneumoniae_AR_0107_05380, Klebsiella_pneumoniae_INF359_05092, Klebsiella_variicola_INF345_05535, 16870_8_84_05068, AUSMDU00003506_S45_L999_01795, Klebsiella_pneumoniae_INF310_05444, ygjG, hpaF, hpaE, AUSMDU00003507_S55_L999_05038, Klebsiella_pneumoniae_INF359_05176, Klebsiella_pneumoniae_INF174_05079, KPN_02018, K_quasi_quasi_SB1124_05178, K_quasi_simil_SB610_05371, 16703_7_86_05225, KPN_01122, 16780_6_39_00241, K_quasi_quasi_01A030T_02465, Klebsiella_pneumoniae_INF334_04938, ygiG, fucA, 16703_7_20_03356, fucK, 16703_5_41_00349, msbB, Klebsiella_pneumoniae_kppr1.contigset_01001, ubiX, KPN_03098, 16703_7_12_04900, 16703_5_84_04727, Klebsiella_pneumoniae_INF192_05019, KPN_04051, Klebsiella_variicola_KSB1_8J_02050, KPN_04278, waaF, waaC, hpaD, icdA, KPN_02607, 16870_7_79_05476, KPN_00808, 16703_7_86_05346, KPN_02823, glgX, KPN_00852, malZ, 16870_8_44_05056, KPN_01117, KPN_00651, KPN_00650, nudC, surE, KPN_01768, KPN_01940, KPN_01762